A KEGG organism pathway
Organism: Sphingopyxis sp. EG6 (Prokaryotes > Bacteria > Alphaproteobacteria > Sphingopyxis)
The steps and any description are KEGG's general ones. This genome's genes are matched to them by orthology.
Only part of this genome's gene assignments is listed here.

Reaction sequence 1:
(1) Acetyl-CoA + Oxaloacetate <=> Citrate. Citrate + CoA <=> Acetyl-CoA + H2O + Oxaloacetate (R00351, EC 2.3.3.1). Catalysed by citrate synthase: gltA (SPYCW_1866).
(2) Citrate <=> cis-Aconitate. Citrate <=> cis-Aconitate + H2O (R01325, EC 4.2.1.3). Catalysed by aconitate hydratase A / 2-methylisocitrate dehydratase: acnA (SPYCW_0268).
(3) cis-Aconitate <=> Isocitrate. Isocitrate <=> cis-Aconitate + H2O (R01900, EC 4.2.1.3). Catalysed by aconitate hydratase A / 2-methylisocitrate dehydratase: acnA.
(4) Isocitrate => Glyoxylate. Isocitrate <=> Succinate + Glyoxylate (R00479, EC 4.1.3.1). Catalysed by isocitrate/methylisocitrate lyase: SPYCW_1207.
(5) Acetyl-CoA + Glyoxylate <=> (S)-Malate. (S)-Malate + CoA <=> Acetyl-CoA + H2O + Glyoxylate (R00472, EC 2.3.3.9). Catalysed by malate synthase: glcB (SPYCW_2258).
(6) (S)-Malate <=> Oxaloacetate. (S)-Malate + NAD+ <=> Oxaloacetate + NADH + H+ (R00342, EC 1.1.1.37). Catalysed by malate dehydrogenase: SPYCW_0474.

Reaction sequence 2:
(1) Propanoyl-CoA => (S)-Methylmalonyl-CoA. ATP + Propanoyl-CoA + HCO3- <=> ADP + Orthophosphate + (S)-Methylmalonyl-CoA (R01859, EC 6.4.1.3). Catalysed by propionyl-CoA carboxylase alpha subunit: pccA (SPYCW_1786); propionyl-CoA carboxylase beta subunit: SPYCW_1791.
(2) (S)-Methylmalonyl-CoA => (R)-Methylmalonyl-CoA. (R)-Methylmalonyl-CoA <=> (S)-Methylmalonyl-CoA (R02765, EC 5.1.99.1). Catalysed by methylmalonyl-CoA/ethylmalonyl-CoA epimerase: SPYCW_1790.
(3) (R)-Methylmalonyl-CoA <=> Succinyl-CoA (R00833, EC 5.4.99.2). Catalysed by methylmalonyl-CoA mutase: bhbA (SPYCW_1789).

Further reactions:
- Acetyl-CoA => Acetoacetyl-CoA. 2 Acetyl-CoA <=> CoA + Acetoacetyl-CoA (R00238, EC 2.3.1.9). Catalysed by acetyl-CoA C-acetyltransferase: fadB (SPYCW_0196), SPYCW_0206, SPYCW_1121, SPYCW_1719, SPYCW_1754, SPYCW_2167, SPYCW_2168, SPYCW_2576, SPYCW_3180.
- (2S)-Ethylmalonyl-CoA <=> (2R)-Ethylmalonyl-CoA (R09979, EC 5.1.99.1). Catalysed by methylmalonyl-CoA/ethylmalonyl-CoA epimerase: SPYCW_1790.
- (2S)-Methylsuccinyl-CoA => 2-Methylfumaryl-CoA. (2S)-Methylsuccinyl-CoA + Electron-transferring flavoprotein <=> 2-Methylfumaryl-CoA + Reduced electron-transferring flavoprotein (R09293, EC 1.3.8.12). Catalysed by (2S)-methylsuccinyl-CoA dehydrogenase: SPYCW_3179.
- 2-Phosphoglycolate => Glycolate. 2-Phosphoglycolate + H2O <=> Glycolate + Orthophosphate (R01334, EC 3.1.3.18). Catalysed by phosphoglycolate phosphatase: SPYCW_1251.
- Glycine => L-Serine. 5,10-Methylenetetrahydrofolate + Glycine + H2O <=> Tetrahydrofolate + L-Serine (R00945, EC 2.1.2.1). Catalysed by glycine hydroxymethyltransferase: glyA (SPYCW_1141).
- Glycine => Ammonia. Glycine + Tetrahydrofolate + NAD+ <=> 5,10-Methylenetetrahydrofolate + Ammonia + CO2 + NADH + H+ (R01221, EC 1.4.1.27). Catalysed by glycine cleavage system P protein (glycine dehydrogenase) subunit 1: SPYCW_2188; dihydrolipoyl dehydrogenase: SPYCW_0479; glycine cleavage system T protein (aminomethyltransferase): gcvT (SPYCW_2191); glycine cleavage system H protein: SPYCW_2190.
- L-Glutamate => L-Glutamine. ATP + L-Glutamate + Ammonia <=> ADP + Orthophosphate + L-Glutamine (R00253, EC 6.3.1.2). Catalysed by glutamine synthetase: SPYCW_1906, SPYCW_1909, SPYCW_3073.
- Acetate => Acetyl-CoA. ATP + Acetate + CoA <=> AMP + Diphosphate + Acetyl-CoA (R00235, EC 6.2.1.1). Catalysed by acetyl-CoA synthetase: SPYCW_2578.
- 4-Hydroxy-2-oxoglutarate <=> Pyruvate + Glyoxylate (R00470, EC 4.1.3.42). Catalysed by 2-dehydro-3-deoxyphosphogluconate aldolase / (4S)-4-hydroxy-2-oxoglutarate aldolase: SPYCW_2701.
- N-Formylderivatives => Formate. N-Formyl-L-glutamate + H2O <=> Formate + L-Glutamate (R00525, EC 3.5.1.68). Catalysed by N-formylglutamate deformylase: SPYCW_0856.
- N-Formylderivatives => Formate. 10-Formyltetrahydrofolate + H2O <=> Formate + Tetrahydrofolate (R00944, EC 3.5.1.10). Catalysed by formyltetrahydrofolate deformylase: SPYCW_2606.

The pathway described above: Glyoxylate and dicarboxylate metabolism - Sphingopyxis sp. EG6
KEGG pathway speg00630
Class: Metabolism > Carbohydrate metabolism

Modules complete in this genome:
- Glyoxylate cycle (M00012)
- Propanoyl-CoA metabolism, propanoyl-CoA => succinyl-CoA (M00741)
